KBase model GCF_000164985.3: Alanine, aspartate and glutamate metabolism
Organism: Paenibacillus polymyxa SC2
13 reactions and 28 genes.
The model file names no subsystems; reactions are grouped by the subsystem or pathway that their identifiers have in BiGG, VMH, KEGG or MetaCyc, so a group may be only a fragment of its pathway.

reaction | equation | compartment | EC | gene rule | PMID
rxn00278_c0: L-Alanine:NAD+ oxidoreductase (deaminating) | H2O + NAD + L-Alanine <-> NADH + NH3 + Pyruvate + H+ | cytosol | 1.4.1.1 | PPSC2_RS33995 | -
rxn00262_c0: L-Aspartic acid:oxygen oxidoreductase (deaminating) | H2O + O2 + L-Aspartate -> NH3 + H2O2 + Oxaloacetate | cytosol | 1.4.3.16, 1.4.3.2 | PPSC2_RS29020 | -
rxn00260_c0: L-Aspartate:2-oxoglutarate aminotransferase | 2-Oxoglutarate + L-Aspartate <-> L-Glutamate + Oxaloacetate | cytosol | 2.6.1.1 | PPSC2_RS48950 and PPSC2_RS40845 and PPSC2_RS45625 and PPSC2_RS45495 and PPSC2_RS35325 and PPSC2_RS36085 and PPSC2_RS35915 and PPSC2_RS37955 and PPSC2_RS32370 | -
rxn00555_c0: L-glutamine:D-fructose-6-phosphate isomerase (deaminating) | L-Glutamine + D-fructose-6-phosphate <-> L-Glutamate + D-Glucosamine phosphate | cytosol | 2.6.1.16 | PPSC2_RS50830 and PPSC2_RS31495 | -
rxn00187_c0: L-Glutamate:ammonia ligase (ADP-forming) | ATP + NH3 + L-Glutamate -> ADP + Phosphate + L-Glutamine + H+ | cytosol | 6.3.1.2 | PPSC2_RS36050 and PPSC2_RS42640 | -
rxn00416_c0: L-aspartate:L-glutamine amido-ligase (AMP-forming) | H2O + ATP + L-Aspartate + L-Glutamine -> PPi + AMP + L-Glutamate + 2 H+ + L-Asparagine | cytosol | 6.3.5.4 | PPSC2_RS34725 and PPSC2_RS29910 | -
rxn00184_c0: L-Glutamate:NADP+ oxidoreductase (deaminating) | H2O + NADP + L-Glutamate <-> NADPH + NH3 + 2-Oxoglutarate + H+ | cytosol | 1.4.1.3, 1.4.1.4 | PPSC2_RS46920 | -
rxn00085_c0: L-Glutamate:NADP+ oxidoreductase (transaminating) | NADP + 2 L-Glutamate <-> NADPH + 2-Oxoglutarate + L-Glutamine + H+ | cytosol | 1.4.1.13 | PPSC2_RS31005 and PPSC2_RS34505 and PPSC2_RS43815 and PPSC2_RS42235 | -
rxn00189_c0: L-Glutamine amidohydrolase | H2O + L-Glutamine -> NH3 + L-Glutamate | cytosol | 3.5.1.2, 3.5.1.38, 6.3.5.4 | PPSC2_RS41810 | -
rxn00342_c0: L-Asparagine amidohydrolase | H2O + L-Asparagine -> NH3 + L-Aspartate | cytosol | 3.5.1.1, 3.5.1.38 | PPSC2_RS32915 | -
rxn01434_c0: L-Citrulline:L-aspartate ligase (AMP-forming) | ATP + L-Aspartate + Citrulline <-> PPi + AMP + 2 H+ + L-Argininosuccinate | cytosol | 6.3.4.5 | PPSC2_RS51620 | -
rxn00802_c0: 2-(Nomega-L-arginino)succinate arginine-lyase (fumarate-forming) | L-Argininosuccinate <-> L-Arginine + Fumarate | cytosol | 4.3.2.1 | PPSC2_RS51615 | -
rxn00347_c0: L-Aspartate ammonia-lyase | L-Aspartate <-> NH3 + Fumarate | cytosol | 3.5.1.38, 4.3.1.1 | PPSC2_RS42975 and PPSC2_RS46145 | -

Genes: PPSC2_RS29020, PPSC2_RS34725, PPSC2_RS29910, PPSC2_RS51615, PPSC2_RS50830, PPSC2_RS31495, PPSC2_RS36050, PPSC2_RS42640, PPSC2_RS41810, PPSC2_RS46920, PPSC2_RS33995, PPSC2_RS48950, PPSC2_RS40845, PPSC2_RS45625, PPSC2_RS45495, PPSC2_RS35325, PPSC2_RS36085, PPSC2_RS35915, PPSC2_RS37955, PPSC2_RS32370, PPSC2_RS51620, PPSC2_RS31005, PPSC2_RS34505, PPSC2_RS43815, PPSC2_RS42235, PPSC2_RS32915, PPSC2_RS42975, PPSC2_RS46145